Cardiolipin Biosynthesis CL(8:0/14:0/i-17:0/i-18:0) (SMP0230447)

Organism: Homo sapiens
Category: Metabolite Pathway / Metabolic

Reactions among these elements
1. Dihydroxyacetone phosphate + NADH => Glycerol 3-phosphate + NAD; enzyme: Glycerol-3-phosphate dehydrogenase [NAD(+)], cytoplasmic (GPD1)
2. Octanoyl-CoA + Glycerol 3-phosphate => Coenzyme A + LysoPA(8:0/0:0); enzyme: Glycerol-3-phosphate acyltransferase (GPAM)
3. LysoPA(8:0/0:0) + Tetradecanoyl-CoA  => Coenzyme A + PA(8:0/14:0); enzyme: 1-Acyl-sn-glycerol-3-phosphate acyltransferase epsilon

Proteins
Glycerol-3-phosphate dehydrogenase [NAD(+)], cytoplasmic (GPD1, P21695); 1-Acyl-sn-glycerol-3-phosphate acyltransferase epsilon (AGPAT5, Q9NUQ2); Phosphatidate cytidylyltransferase 2 (CDS2, O95674); CDP-diacylglycerol--glycerol-3-phosphate 3-phosphatidyltransferase, mitochondrial (PGS1, Q32NB8); Phosphatidylglycerophosphatase and protein-tyrosine phosphatase 1 (PTPMT1, Q8WUK0); Cardiolipin synthase (CRLS1, Q9UJA2); Glycerol-3-phosphate acyltransferase

Genes in the diagram
GPAM

Metabolites
CDP-DG(i-17:0/i-18:0); Coenzyme A; Cytidine monophosphate; Cytidine triphosphate; Dihydroxyacetone phosphate; Glycerol 3-phosphate; Hydrogen Ion; LysoPA(8:0/0:0); NAD; NADH; Octanoyl-CoA; PA(8:0/14:0); PG(16:0/16:0); Phosphate; Pyrophosphate; Tetradecanoyl-CoA ; Water

Description
Cardiolipin (CL) is an important component of the inner mitochondrial membrane where it constitutes about 20% of the total lipid composition. It is essential for the optimal function of numerous enzymes that are involved in mitochondrial energy metabolism (Wikipedia). Cardiolipin biosynthesis occurs mainly in the mitochondria, but there also exists an alternative synthesis route for CDP-diacylglycerol that takes place in the endoplasmic reticulum. This second route may supplement this pathway. All membrane-localized enzymes are coloured dark green in the image. First, dihydroxyacetone phosphate (or glycerone phosphate) from glycolysis is used by the cytosolic enzyme glycerol-3-phosphate dehydrogenase [NAD(+)] to synthesize sn-glycerol 3-phosphate. Second, the mitochondrial outer membrane enzyme glycerol-3-phosphate acyltransferase esterifies an acyl-group to the sn-1 position of sn-glycerol 3-phosphate to form 1-acyl-sn-glycerol 3-phosphate (lysophosphatidic acid or LPA). Third, the enzyme 1-acyl-sn-glycerol-3-phosphate acyltransferase converts LPA into phosphatidic acid (PA or 1,2-diacyl-sn-glycerol 3-phosphate) by esterifying an acyl-group to the sn-2 position of the glycerol backbone. PA is then transferred to the inner mitochondrial membrane to continue cardiolipin synthesis. Fourth, magnesium-dependent phosphatidate cytidylyltransferase catalyzes the conversion of PA into CDP-diacylglycerol. Fifth, CDP-diacylglycerol--glycerol-3-phosphate 3-phosphatidyltransferase synthesizes phosphatidylglycerophosphate (PGP). Sixth, phosphatidylglycerophosphatase and protein-tyrosine phosphatase dephosphorylates PGP to form phosphatidylglycerol (PG). Last, cardiolipin synthase catalyzes the synthesis of cardiolipin by transferring a phosphatidyl group from a second CDP-diacylglycerol to PG. It requires a divalent metal cation cofactor.

References
PMID 16678169, PMID 21173190, PMID 22409430, PMID 16460752, PMID 24549054, PMID 7772607, PMID 14702039, PMID 17974005